# Non-homologous end-joining - Rhodococcus sp. PBTS 1
KEGG pathway rhu03450
Organism: Rhodococcus sp. PBTS 1 (Prokaryotes > Bacteria > Actinomycetota > Rhodococcus)
Projected from a reference pathway through KEGG orthologs, so not all of it need apply to this organism.
Class: Genetic Information Processing > Replication and repair

Nonhomologous end joining (NHEJ) eliminates DNA double-strand breaks (DSBs) by direct ligation. NHEJ involves binding of the KU heterodimer to double-stranded DNA ends, recruitment of DNA-PKcs (MRX complex in yeast), processing of ends, and recruitment of the DNA ligase IV (LIG4)-XRCC4 complex, which brings about ligation. A recent study shows that bacteria accomplish NHEJ using just two proteins (Ku and DNA ligase), whereas eukaryotes require many factors. NHEJ repairs DSBs at all stages of the cell cycle, bringing about the ligation of two DNA DSBs without the need for sequence homology, and so is error-prone.

Genes:
A3Q40_01666: hypothetical protein [K10979]
A3Q40_03914: hypothetical protein [K01971; EC 6.5.1.1]
